One subsystem of created_PA14_for_model_polisher (Linelili/Creation_Pipeline), a genome-scale metabolic model of Pseudomonas aeruginosa UCBPP-PA14: 10 reactions and 10 genes.

1. NAD(P) transhydrogenase (membrane bound), EC 1.6.1.1
   NADH [cytosol] + NADP [cytosol] + 2 H+ [extracellular space] <-> NAD [cytosol] + NADPH [cytosol] + 2 H+ [cytosol]
   Genes: PA14_02450 and PA14_02470
   Note: *JAB 06/25/14 - correct cofactors

2. L-aspartate oxidase
   FAD + L-Aspartate + Glycerone-phosphate -> 2 H2O + Phosphate + H+ + FADH2 + Quinolinate  (cytosol)
   Genes: PA14_51330 and PA14_54450
   Note: *JAB 06/25/14 - MetaCyc supports FAD involvement, specific substrates from KEGG

3. nicotinate-nucleotide diphosphorylase (carboxylating), EC 2.4.2.19
   2 H+ + PRPP + Quinolinate -> CO2 + PPi + Nicotinate ribonucleotide  (cytosol)
   Genes: PA14_58700
   Note: *JAB 01/31/14 - switched reaction directionality syntax, function still matches SEED/MetaCyc

4. nicotinate-nucleotide adenylyltransferase, EC 2.7.7.1, 2.7.7.18
   ATP + Nicotinate ribonucleotide <-> PPi + Deamido-NAD  (cytosol)
   Genes: PA14_12020

5. L-aspartate oxidase, EC 1.4.3.16
   O2 + L-Aspartate -> H2O2 + H+ + Iminoaspartate  (cytosol)
   Genes: PA14_54450
   Note: *JAB 06/25/14 - listed as flavoprotein, but no FAD (?)

6. quinolinate synthase, EC 2.5.1.72
   Glycerone-phosphate + Iminoaspartate -> 2 H2O + Phosphate + H+ + Quinolinate  (cytosol)
   Genes: PA14_51330

7. NAD transhydrogenase (soluble), EC 1.6.1.1, 1.6.1.2
   NAD + NADPH <-> NADH + NADP  (cytosol)
   Genes: PA14_25390
   Note: *JAB 06/25/14 - switched GPR to sthA (soluble), correct cofactors

8. NAD kinase, EC 2.7.1.23
   ATP + NAD <-> NADP + ADP  (cytosol)
   Genes: PA14_24220

9. nicotinamide-nucleotide adenylyltransferase, EC 2.7.7.1, 2.7.7.18
   ATP + Nicotinamide ribonucleotide <-> NAD + PPi  (cytosol)
   Genes: PA14_12020

10. NAPRTase, EC 6.3.4.21
   H+ + PRPP + NAC -> PPi + Nicotinate ribonucleotide  (cytosol)
   Genes: PA14_64960 or PA14_56900

Genes: PA14_02450, PA14_02470, PA14_51330, PA14_54450, PA14_25390, PA14_24220, PA14_12020, PA14_64960, PA14_56900, PA14_58700

Subsystem: Nicotinate and nicotinamide metabolism